Gut microbiome atlas model msp_0633: Exchange and demand reactions
Organism: Klebsiella michiganensis 1 (metagenomic species pangenome msp_0633)
129 reactions.

Boundary reactions, boundary, both ways: Cl-; Cu2+; Mg; Ca2+; H2O; H2; Fe2+; fe3; L-Alanine; L-Arginine; L-Asparagine; L-Aspartate; L-Cysteine; L-Glutamate; L-Glutamine; L-Histidine; L-Isoleucine; L-Leucine; L-Lysine; L-Methionine; L-Phenylalanine; L-Threonine; L-Tryptophan; L-Tyrosine; L-Valine; Glycine; L-Proline; Mn2+; Co2+; Folate; H+; Zn2+; L-Serine.

Boundary reactions, boundary, enters the system: Sulfate; Phosphate; D-Glucose; Adenosine; AMP; Deoxyadenosine; Deoxycytidine; D-Ribose; Heme; HYXN; Inosine; LACT; Maltose; Niacin; Pyridoxal; Riboflavin; Sucrose; Thymidine; Thyminose; Uracil; Uridine; PAN; D-Fructose; beta D-Galactose; Starch.

Boundary reactions, boundary, closed by default: NH3; Nitrite; O2; Amylotriose; Cytidine; Cytosine; D-Alanine; Deoxyguanosine; Deoxyinosine; Deoxyuridine; GLUM; Glycerol; GSH; Guanine; Homocysteine; L-Inositol; Ornithine; PPi; XAN; 5'-Deoxyadenosine; Calomide; Cbl; Citrate; Cys-Gly; Dulcose; Glycolaldehyde; Maltohexaose; Methanol; N-Acetyl-D-glucosamine; PM; Putrescine; Sorbitol; Spermidine; Thiamin; TRHL; Oxidized glutathione; Adenine; Nicotinamide; D-Glutamate; N-Acetyl-D-mannosamine; Siroheme; Menaquinone 7; 2-Demethylmenaquinone 8; Menaquinone 8; Ubiquinone-8; Nicotinamide ribonucleotide; 1,2-Diacyl-sn-glycerol dioctadecanoyl; Oxalate; L-Fucose; Amylose; H2O2; Sulfite.

Boundary reactions, boundary, leaves the system: Biomass; Butyrate; D-Lactate; Ethanol; Formate; L-Lactate; Propionate; CO2; Acetate; Succinate; (S,S)-2,3-Butanediol; H2S; Acetaldehyde; Choline; Acetoacetate; Formaldehyde; Fumarate; indol; Isovaleric acid.